One subsystem of Path2Models BMID000000141253, a genome-scale metabolic model of Sodalis glossinidius (strain morsitans): 39 reactions and 38 genes.
The model assigns no subsystems; reactions are grouped by the KEGG pathway of their KEGG reaction, so a group may be only a fragment of its pathway. Arrows are two-way because the pipeline did not curate directions.

reaction | equation | compartment | EC | gene rule | PMID
GDP-L-fucose:NADP+ 4-oxidoreductase (3,5-epimerizing) | H(+) + GDP-4-dehydro-6-deoxy-alpha-D-mannose(2-) + NADPH ⇌ GDP-beta-L-fucose(2-) + NADP(+) | intracellular | 1.1.1.271 | SG0330 | -
UDP-N-acetylmuramate:NADP+ oxidoreductase | H(+) + UDP-N-acetyl-3-O-(1-carboxylatovinyl)-alpha-D-glucosamine + NADPH ⇌ NADP(+) + UDP-N-acetyl-alpha-D-muramate | intracellular | 1.1.1.158 | SG0124 | -
UDP-N-acetylmuramate:NADP+ oxidoreductase | H(+) + NADH(2-) + UDP-N-acetyl-3-O-(1-carboxylatovinyl)-alpha-D-glucosamine ⇌ UDP-N-acetyl-alpha-D-muramate + NAD(+) | intracellular | 1.1.1.158 | SG0124 | -
UDP-glucose:NAD+ 6-oxidoreductase | H2O + UDP-D-glucose(2-) + 2 NAD(+) ⇌ 3 H(+) + 2 NADH(2-) + UDP-alpha-D-glucuronate(3-) | intracellular | 1.1.1.22 | SG1368 | -
UDP-N-acetyl-D-mannosamine:NAD+ 1-oxidoreductase | H2O + 2 NAD(+) + UDP-N-acetyl-alpha-D-mannosamine ⇌ 3 H(+) + 2 NADH(2-) + UDP-N-acetyl-alpha-D-mannosaminouronate | intracellular | 1.1.1.336 | SG2382 | -
R07658 | NAD(+) + UDP-alpha-D-glucuronate(3-) ⇌ NADH(2-) + CO(2) + UDP-beta-L-threo-pentopyranos-4-ulose(2-) | intracellular | 1.1.1.305 | SG1843 | -
R07659 | UDP-4-amino-4-deoxy-beta-L-arabinose + 2-oxoglutarate ⇌ UDP-beta-L-threo-pentopyranos-4-ulose(2-) + L-glutamate | intracellular | 2.6.1.87 | SG1845 | -
L-glutamine:D-fructose-6-phosphate isomerase (deaminating) | L-glutamine zwitterion + beta-D-fructofuranose 6-phosphate(2-) ⇌ 2-ammonio-2-deoxy-D-glucopyranose 6-phosphate(1-) + L-glutamate | intracellular | 2.6.1.16 | SG2417 or SG0858 or SG1079 | -
D-glucosamine-6-phosphate aminohydrolase (ketol isomerizing) | H2O + 2-ammonio-2-deoxy-D-glucopyranose 6-phosphate(1-) ⇌ NH4(+) + beta-D-fructofuranose 6-phosphate(2-) | intracellular | 3.5.99.6 | SG0858 or SG1079 or SG2417 | -
alpha-D-Glucose 6-phosphate ketol-isomerase | beta-D-fructofuranose 6-phosphate(2-) ⇌ alpha-D-glucose 6-phosphate(2-) | intracellular | 5.3.1.9 | SG2146 | -
Protein-N(pai)-phosphohistidine:sugar N(pai)-phosphotransferase | 2 H(+) + alpha-D-glucose 6-phosphate(2-) + Protein histidine ⇌ D-glucopyranose + Protein N(pi)-phospho-L-histidine | intracellular | 2.7.1.69 | SG1703 or SG1913 | -
Protein-N(pai)-phosphohistidine:sugar N(pai)-phosphotransferase | 2 H(+) + D-mannopyranose 6-phosphate(2-) + Protein histidine ⇌ D-mannopyranose + Protein N(pi)-phospho-L-histidine | intracellular | 2.7.1.69 | SG1325 or SG1326 or SG1327 or SG2425 or SG2426 or SG2427 | -
Protein-N(pai)-phosphohistidine:sugar N(pai)-phosphotransferase | 2 H(+) + N-acetyl-beta-muramate 6-phosphate + Protein histidine ⇌ N-acetylmuramate + Protein N(pi)-phospho-L-histidine | intracellular | 2.7.1.69 | SG1703 | -
Protein-N(pai)-phosphohistidine:sugar N(pai)-phosphotransferase | 2 H(+) + N-acetyl-D-glucosamine 6-phosphate + Protein histidine ⇌ N-acetyl-D-glucosamine + Protein N(pi)-phospho-L-histidine | intracellular | 2.7.1.69 | SG0859 | -
chitobiose N-acetylglucosaminohydrolase | N,N'-diacetylchitobiose + H2O ⇌ 2 N-acetyl-D-glucosamine | intracellular | 3.2.1.52 | SG1953 | -
ATP:D-mannose 6-phosphotransferase | H(+) + D-mannopyranose 6-phosphate(2-) + ADP ⇌ D-mannopyranose + ATP | intracellular | 2.7.1.1, 2.7.1.7 | SG1325 or SG1326 or SG1327 or SG2425 or SG2426 or SG2427 | -
alpha-D-Glucose 1-phosphate 1,6-phosphomutase | alpha-D-glucose 6-phosphate(2-) ⇌ alpha-D-glucose 1-phosphate(2-) | intracellular | 5.4.2.10, 5.4.2.2, 5.4.2.5, 5.4.2.6, 5.4.2.8 | SG0866 | -
UTP:alpha-D-glucose-1-phosphate uridylyltransferase | H(+) + diphosphate(3-) + UDP-D-glucose(2-) ⇌ H(+) + UTP (3-) + alpha-D-glucose 1-phosphate(2-) | intracellular | 2.7.7.9 | SG1113 or SG1367 | -
UDP-glucose:alpha-D-galactose-1-phosphate uridylyltransferase | alpha-D-galactose 1-phosphate(2-) + UDP-D-glucose(2-) ⇌ alpha-D-glucose 1-phosphate(2-) + UDP-alpha-D-galactose | intracellular | 2.7.7.12 | SG0896 | -
UDP-glucose 4-epimerase | UDP-D-glucose(2-) ⇌ UDP-alpha-D-galactose | intracellular | 5.1.3.2 | SG0897 | -
UTP:alpha-D-galactose-1-phosphate uridylyltransferase | H(+) + diphosphate(3-) + UDP-alpha-D-galactose ⇌ H(+) + UTP (3-) + alpha-D-galactose 1-phosphate(2-) | intracellular | 2.7.7.10 | SG0896 | -
ATP:D-galactose 1-phosphotransferase | H(+) + alpha-D-galactose 1-phosphate(2-) + ADP ⇌ ATP + D-galactopyranose | intracellular | 2.7.1.6 | SG0895 | -
UTP:N-acetyl-alpha-D-glucosamine-1-phosphate uridylyltransferase | H(+) + diphosphate(3-) + UDP-N-acetyl-alpha-D-glucosamine(2-) ⇌ H(+) + UTP (3-) + N-acetyl-alpha-D-glucosamine 1-phosphate(2-) | intracellular | 2.7.7.23 | SG2416 | -
Acetyl-CoA:D-glucosamine-1-phosphate N-acetyltransferase | H(+) + CoA + N-acetyl-alpha-D-glucosamine 1-phosphate(2-) ⇌ acetyl-CoA(4-) + alpha-D-glucosamine 1-phosphate(1-) | intracellular | 2.3.1.157 | SG2416 | -
acetyl-CoA:D-glucosamine-6-phosphate N-acetyltransferase | H(+) + CoA + N-acetyl-D-glucosamine 6-phosphate ⇌ acetyl-CoA(4-) + 2-ammonio-2-deoxy-D-glucopyranose 6-phosphate(1-) | intracellular | 2.3.1.4 | SG0815 | -
N-Acetyl-D-glucosamine-6-phosphate amidohydrolase | H2O + N-acetyl-D-glucosamine 6-phosphate ⇌ acetate + 2-ammonio-2-deoxy-D-glucopyranose 6-phosphate(1-) | intracellular | 3.5.1.25 | SG0815 | -
D-Glucosamine 1-phosphate 1,6-phosphomutase | alpha-D-glucosamine 1-phosphate(1-) ⇌ 2-ammonio-2-deoxy-D-glucopyranose 6-phosphate(1-) | intracellular | 5.4.2.10, 5.4.2.2 | SG0373 | -
D-mannose-6-phosphate aldose-ketose-isomerase | beta-D-fructofuranose 6-phosphate(2-) ⇌ D-mannopyranose 6-phosphate(2-) | intracellular | 5.3.1.8 | SG1461 | -
D-mannose 6-phosphate 1,6-phosphomutase | alpha-D-mannose 1-phosphate(2-) ⇌ D-mannopyranose 6-phosphate(2-) | intracellular | 5.4.2.8 | SG1115 | -
UDP-glucuronate 4-epimerase | UDP-alpha-D-galacturonate ⇌ UDP-alpha-D-glucuronate(3-) | intracellular | 5.1.3.6 | SG1369 | -
GDP-mannose 4,6-hydro-lyase (GDP-4-dehydro-6-deoxy-D-mannose-forming) | H2O + GDP-4-dehydro-6-deoxy-alpha-D-mannose(2-) ⇌ GDP-alpha-D-mannose | intracellular | 4.2.1.47 | SG0331 | -
GTP:alpha-D-mannose-1-phosphate guanylyltransferase | H(+) + GTP + alpha-D-mannose 1-phosphate(2-) ⇌ diphosphate(3-) + GDP-alpha-D-mannose | intracellular | 2.7.7.13 | SG1114 | -
GDP:D-mannose-1-phosphate guanylyltransferase | H(+) + GDP-alpha-D-mannose + phosphate ⇌ H(+) + GDP(2-) + alpha-D-mannose 1-phosphate(2-) | intracellular | 2.7.7.22 | SG1114 | -
UDP-N-acetyl-D-glucosamine 2-epimerase | H2O + UDP-N-acetyl-alpha-D-glucosamine(2-) ⇌ H(+) + UDP + N-acetyl-alpha-D-mannosamine | intracellular | 3.2.1.-, 3.2.1.183, 5.1.3.14 | SG2383 | -
R07660 | H(+) + UDP-4-deoxy-4-formamido-beta-L-arabinose + (6S)-5,6,7,8-tetrahydrofolate ⇌ UDP-4-amino-4-deoxy-beta-L-arabinose + 10-formyltetrahydrofolate(2-) | intracellular | 2.1.2.13 | SG1843 | -
UDP-4-deoxy-4-formamido-L-arabinose:undecaprenyl-phosphate 4-deoxy-4-formamido-L-arabinosyltransferase | UDP-4-deoxy-4-formamido-beta-L-arabinose + ditrans,octacis-undecaprenyl phosphate ⇌ 4-deoxy-4-formamido-alpha-L-arabinopyranosyl di-trans,octa-cis-undecaprenyl phosphate + UDP | intracellular | 2.4.2.-, 2.7.8.30, 2.7.8.- | SG1844 | -
UDP-N-acetyl-D-glucosamine 2-epimerase | UDP-N-acetyl-alpha-D-glucosamine(2-) ⇌ UDP-N-acetyl-alpha-D-mannosamine | intracellular | 5.1.3.14 | SG2383 | -
Phosphoenolpyruvate:UDP-N-acetyl-D-glucosamine 1-carboxyvinyl-transferase | UDP-N-acetyl-alpha-D-glucosamine(2-) + phosphoenolpyruvate ⇌ UDP-N-acetyl-3-O-(1-carboxylatovinyl)-alpha-D-glucosamine + phosphate | intracellular | 2.5.1.7 | SG0211 | -
N-Acetyl-D-glucosamine 6-phosphate 2-epimerase | N-acetyl-D-glucosamine 6-phosphate ⇌ N-acetyl-D-mannosamine-6-phosphate | intracellular | 5.1.3.9 | SG1912 | -

Subsystem: Amino sugar and nucleotide sugar metabolism